One subsystem of 1349.244 (emmamglass/Bacterial_Pathogens_GENRE_Database), a genome-scale metabolic model of Streptococcus uberis: 3 reactions and 2 genes.
The model file names no subsystems; reactions are grouped by the subsystem or pathway that their identifiers have in BiGG, VMH, KEGG or MetaCyc, so a group may be only a fragment of its pathway.
Identifiers like sik:K710_0704 are KEGG genes, often of other species, which seem to stand in for this genome's matching genes.

1. 7-methyl-3-oxo-6-octenoyl-CoA:acetyl-CoA C-acyltransferase, EC 2.3.1.-, 2.3.1.16
   7-Methyl-3-oxo-6-octenoyl-CoA + CoA <-> 5-Methylhex-4-enoyl-CoA + Acetyl-CoA  (cytosol)
   Genes: sik:K710_0704

2. 3-methylcrotonyl-CoA:acetyl-CoA C-acyltransferase, EC 2.3.1.-, 2.3.1.16
   5-Methyl-3-oxo-4-hexenoyl-CoA + CoA <-> Dimethylacryloyl-CoA + Acetyl-CoA  (cytosol)
   Genes: sik:K710_0704

3. 3-hydroxy-5-methylhex-4-enoyl-CoA:NAD+ oxidoreductase, EC 1.1.1.35
   3-Hydroxy-5-methylhex-4-enoyl-CoA + NAD <-> 5-Methyl-3-oxo-4-hexenoyl-CoA + NADH + H+  (cytosol)
   Genes: sagr:SAIL_17270

Subsystem: Geraniol degradation